A KEGG organism pathway
Organism: Arthrobacter sp. ATCC 21022 (Prokaryotes > Bacteria > Actinomycetota > Paenarthrobacter)
Projected from a reference pathway through KEGG orthologs, so not all of it need apply to this organism.
Only part of this genome's gene assignments is listed here. (part 2 of 3)

Reaction sequence 17 (genes listed for only part of it):
Step 1: Ammonia <=> L-Glutamine. ATP + L-Glutamate + Ammonia <=> ADP + Orthophosphate + L-Glutamine (R00253, EC 6.3.1.2). Catalysed by glutamine synthetase: AUT26_02085, AUT26_07620, AUT26_07640.
Step 2: L-Glutamine <=> Carbamoyl phosphate. 2 ATP + L-Glutamine + HCO3- + H2O <=> 2 ADP + Orthophosphate + L-Glutamate + Carbamoyl phosphate (R00575, EC 6.3.5.5). Catalysed by carbamoyl-phosphate synthase large subunit: carB (AUT26_11180); carbamoyl-phosphate synthase small subunit: AUT26_11185.
Step 3: Carbamoyl phosphate <=> L-Citrulline. Carbamoyl phosphate + L-Ornithine <=> Orthophosphate + L-Citrulline (R01398, EC 2.1.3.3). Catalysed by ornithine carbamoyltransferase: AUT26_07170.
Step 4: L-Citrulline <=> N-(L-Arginino)succinate. ATP + L-Citrulline + L-Aspartate <=> AMP + Diphosphate + N-(L-Arginino)succinate (R01954, EC 6.3.4.5). Catalysed by argininosuccinate synthase: AUT26_07180.
Step 5: N-(L-Arginino)succinate <=> L-Arginine. N-(L-Arginino)succinate <=> Fumarate + L-Arginine (R01086, EC 4.3.2.1). Catalysed by argininosuccinate lyase: AUT26_07185.
Step 6: L-Arginine <=> CO2 + Ammonia. Reaction R13308.

Reaction sequence 18 (genes listed for only part of it):
Step 1: L-Valine <=> 3-Methyl-2-oxobutanoic acid. Reaction R01214 (AUT26_12345), as in step 5 of reaction sequence 1.
Step 2: 3-Methyl-2-oxobutanoic acid <=> 2-Dehydropantoate. 5,10-Methylenetetrahydrofolate + 3-Methyl-2-oxobutanoic acid + H2O <=> Tetrahydrofolate + 2-Dehydropantoate (R01226, EC 2.1.2.11). Catalysed by 3-methyl-2-oxobutanoate hydroxymethyltransferase: AUT26_07615, AUT26_19505.
Step 3: 2-Dehydropantoate <=> (R)-Pantoate. Reaction R02472.
Step 4: New starting compound: L-Aspartate <=> beta-Alanine. L-Aspartate <=> beta-Alanine + CO2 (R00489, EC 4.1.1.11). Catalysed by aspartate 1-decarboxylase: AUT26_17715.
Step 5: (R)-Pantoate + beta-Alanine <=> Pantothenate. ATP + (R)-Pantoate + beta-Alanine <=> AMP + Diphosphate + Pantothenate (R02473, EC 6.3.2.1). Catalysed by pantoate--beta-alanine ligase: AUT26_00610.

Reaction sequence 19:
Step 1: Chorismate <=> Prephenate (R01715, EC 5.4.99.5). Catalysed by chorismate mutase: AUT26_13320.
Step 2: Prephenate <=> Phenylpyruvate. Prephenate <=> Phenylpyruvate + H2O + CO2 (R01373, EC 4.2.1.51). Catalysed by prephenate dehydratase: AUT26_00395, AUT26_17315.
Step 3: Phenylpyruvate <=> L-Phenylalanine. L-Phenylalanine + 2-Oxoglutarate <=> Phenylpyruvate + L-Glutamate (R00694, EC 2.6.1.1, 2.6.1.9). Catalysed by aspartate aminotransferase: AUT26_00905, AUT26_06845, AUT26_14605, AUT26_18565; histidinol-phosphate aminotransferase: AUT26_07045, AUT26_18485.

Further reactions:
* OPC8-CoA <=> trans-2-Enoyl-OPC8-CoA. OPC8-CoA + FAD <=> trans-2-Enoyl-OPC8-CoA + FADH2 (R07888, EC 1.3.3.6). Catalysed by acyl-CoA oxidase: AUT26_10570.
* 3-Oxo-OPC8-CoA <=> OPC6-CoA. OPC6-CoA + Acetyl-CoA <=> CoA + 3-Oxo-OPC8-CoA (R07891, EC 2.3.1.16). Catalysed by acetyl-CoA acyltransferase: AUT26_07890.
* OPC6-CoA <=> trans-2-Enoyl-OPC6-CoA. OPC6-CoA + FAD <=> trans-2-Enoyl-OPC6-CoA + FADH2 (R07892, EC 1.3.3.6). Catalysed by acyl-CoA oxidase: AUT26_10570.
* 3-Oxo-OPC6-CoA <=> OPC4-CoA. OPC4-CoA + Acetyl-CoA <=> CoA + 3-Oxo-OPC6-CoA (R07895, EC 2.3.1.16). Catalysed by acetyl-CoA acyltransferase: AUT26_07890.
* OPC4-CoA <=> trans-2-Enoyl-OPC4-CoA. OPC4-CoA + FAD <=> trans-2-Enoyl-OPC4-CoA + FADH2 (R07896, EC 1.3.3.6). Catalysed by acyl-CoA oxidase: AUT26_10570.
* 3-Oxo-OPC4-CoA <=> (+)-7-Isojasmonic acid CoA. (+)-7-Isojasmonic acid CoA + Acetyl-CoA <=> CoA + 3-Oxo-OPC4-CoA (R07899, EC 2.3.1.16). Catalysed by acetyl-CoA acyltransferase: AUT26_07890.
* Geranylgeranyl diphosphate <=> Prephytoene diphosphate. 2 Geranylgeranyl diphosphate <=> Diphosphate + Prephytoene diphosphate (R02065, EC 2.5.1.32). Catalysed by 15-cis-phytoene synthase: AUT26_01355.
* Prephytoene diphosphate <=> 15-cis-Phytoene. Prephytoene diphosphate <=> Diphosphate + 15-cis-Phytoene (R04218, EC 2.5.1.32). Catalysed by 15-cis-phytoene synthase: AUT26_01355.
* Acetyl-CoA <=> Acetoacetyl-CoA. 2 Acetyl-CoA <=> CoA + Acetoacetyl-CoA (R00238, EC 2.3.1.16, 2.3.1.9). Catalysed by acetyl-CoA C-acetyltransferase: AUT26_01960, AUT26_05625, AUT26_09010, AUT26_10440, AUT26_10580, AUT26_14550; acetyl-CoA acyltransferase: AUT26_07890.
* 2-Phosphoglycolate <=> Glycolate. 2-Phosphoglycolate + H2O <=> Glycolate + Orthophosphate (R01334, EC 3.1.3.18). Catalysed by phosphoglycolate phosphatase: AUT26_10295.
* Glycolate + Oxygen <=> Glyoxylate + Hydrogen peroxide (R00475, EC 1.1.3.15). Catalysed by glycolate dehydrogenase FAD-linked subunit: AUT26_03900.
* Hydrogen peroxide <=> Oxygen. 2 Hydrogen peroxide <=> Oxygen + 2 H2O (R00009, EC 1.11.1.6). Catalysed by catalase: AUT26_09980, AUT26_15015.
* Glyoxylate + L-Glutamate <=> 2-Oxoglutarate + Glycine. Glycine + 2-Oxoglutarate <=> Glyoxylate + L-Glutamate (R00372, EC 2.6.1.44, 2.6.1.-). Catalysed by alanine-glyoxylate transaminase / serine-glyoxylate transaminase / serine-pyruvate transaminase: AUT26_16745; 2-aminoadipate transaminase: AUT26_18425.
* Glycine <=> L-Serine. 5,10-Methylenetetrahydrofolate + Glycine + H2O <=> Tetrahydrofolate + L-Serine (R00945, EC 2.1.2.1). Catalysed by glycine hydroxymethyltransferase: AUT26_05390, AUT26_18130, AUT26_18860.
* L-Serine + Glyoxylate <=> Hydroxypyruvate + Glycine (R00588, EC 2.6.1.45). Catalysed by alanine-glyoxylate transaminase / serine-glyoxylate transaminase / serine-pyruvate transaminase: AUT26_16745.
* Hydroxypyruvate <=> D-Glycerate. D-Glycerate + NAD+ <=> Hydroxypyruvate + NADH + H+ (R01388, EC 1.1.1.26). Catalysed by glyoxylate reductase: AUT26_00900.
* Glycine <=> Ammonia. Glycine + Tetrahydrofolate + NAD+ <=> 5,10-Methylenetetrahydrofolate + Ammonia + CO2 + NADH + H+ (R01221, EC 1.4.1.27). Catalysed by glycine cleavage system P protein (glycine dehydrogenase): AUT26_18875; dihydrolipoyl dehydrogenase: AUT26_07695; glycine cleavage system T protein (aminomethyltransferase): AUT26_04295, AUT26_18870.
* GTP <=> 2,5-Diamino-6-(5-phospho-D-ribosylamino)pyrimidin-4(3H)-one. GTP + 4 H2O <=> Formate + 2,5-Diamino-6-(5-phospho-D-ribosylamino)pyrimidin-4(3H)-one + 2 Orthophosphate (R00425, EC 3.5.4.25). Catalysed by GTP cyclohydrolase II: AUT26_08050.
* 2,5-Diamino-6-(5-phospho-D-ribosylamino)pyrimidin-4(3H)-one <=> 5-Amino-6-(5'-phosphoribosylamino)uracil. 2,5-Diamino-6-(5-phospho-D-ribosylamino)pyrimidin-4(3H)-one + H2O <=> 5-Amino-6-(5'-phosphoribosylamino)uracil + Ammonia (R03459, EC 3.5.4.26). Catalysed by diaminohydroxyphosphoribosylaminopyrimidine deaminase / 5-amino-6-(5-phosphoribosylamino)uracil reductase: AUT26_08035.
* 5-Amino-6-(5'-phosphoribosylamino)uracil <=> 5-Amino-6-(5'-phospho-D-ribitylamino)uracil. 5-Amino-6-(5'-phospho-D-ribitylamino)uracil + NADP+ <=> 5-Amino-6-(5'-phosphoribosylamino)uracil + NADPH + H+ (R03458, EC 1.1.1.193). Catalysed by diaminohydroxyphosphoribosylaminopyrimidine deaminase / 5-amino-6-(5-phosphoribosylamino)uracil reductase: AUT26_08035.
* 5-Amino-6-(1-D-ribitylamino)uracil + L-3,4-Dihydroxybutan-2-one 4-phosphate <=> 6,7-Dimethyl-8-(D-ribityl)lumazine. 5-Amino-6-(1-D-ribitylamino)uracil + L-3,4-Dihydroxybutan-2-one 4-phosphate <=> 6,7-Dimethyl-8-(D-ribityl)lumazine + 2 H2O + Orthophosphate (R04457, EC 2.5.1.78). Catalysed by 6,7-dimethyl-8-ribityllumazine synthase: AUT26_08055.
* 6,7-Dimethyl-8-(D-ribityl)lumazine <=> Riboflavin. 2 6,7-Dimethyl-8-(D-ribityl)lumazine <=> Riboflavin + 5-Amino-6-(1-D-ribitylamino)uracil (R00066, EC 2.5.1.9). Catalysed by riboflavin synthase: AUT26_08040.
* Riboflavin <=> FMN. ATP + Riboflavin <=> ADP + FMN (R00549, EC 2.7.1.26). Catalysed by riboflavin kinase / FMN adenylyltransferase: AUT26_06865.
* FMN <=> FAD. ATP + FMN <=> Diphosphate + FAD (R00161, EC 2.7.7.2). Catalysed by riboflavin kinase / FMN adenylyltransferase: AUT26_06865.
* 2-Methoxy-6-all-trans-polyprenyl-1,4-benzoquinol <=> 5-Methoxy-2-methyl-3-(all-trans-polyprenyl)benzene-1,4-diol. S-Adenosyl-L-methionine + 2-Methoxy-6-all-trans-polyprenyl-1,4-benzoquinol <=> S-Adenosyl-L-homocysteine + 5-Methoxy-2-methyl-3-(all-trans-polyprenyl)benzene-1,4-diol (R09737, EC 2.1.1.201). Catalysed by demethylmenaquinone methyltransferase / 2-methoxy-6-polyprenyl-1,4-benzoquinol methylase: AUT26_15200.
* D-Fructose 6-phosphate <=> D-Mannose 6-phosphate. D-Mannose 6-phosphate <=> D-Fructose 6-phosphate (R00772, EC 5.3.1.8). Catalysed by mannose-6-phosphate isomerase: AUT26_05740.
* D-Mannose 6-phosphate <=> D-Mannose 1-phosphate (R01818, EC 5.4.2.8). Catalysed by phosphomannomutase: manB (AUT26_03620), AUT26_06100, manB (AUT26_09200).
* D-Mannose 1-phosphate <=> GDP-mannose. GTP + D-Mannose 1-phosphate <=> Diphosphate + GDP-mannose (R00885, EC 2.7.7.13). Catalysed by mannose-1-phosphate guanylyltransferase: AUT26_05475.
* Anthranilate <=> Anthraniloyl-CoA. ATP + Anthranilate + CoA <=> AMP + Diphosphate + Anthraniloyl-CoA (R00982, EC 6.2.1.32). Catalysed by 2-aminobenzoate-CoA ligase: AUT26_09950.
* Indoleglycerol phosphate <=> Indole. Indoleglycerol phosphate <=> Indole + D-Glyceraldehyde 3-phosphate (R02340, EC 4.2.1.20). Catalysed by tryptophan synthase alpha chain: AUT26_08110; tryptophan synthase beta chain: AUT26_08105.
* L-Methionine <=> S-Adenosyl-L-methionine. Orthophosphate + Diphosphate + S-Adenosyl-L-methionine <=> ATP + L-Methionine + H2O (R00177, EC 2.5.1.6). Catalysed by S-adenosylmethionine synthetase: AUT26_11150.
* L-Arogenate <=> L-Phenylalanine. L-Arogenate <=> L-Phenylalanine + H2O + CO2 (R00691, EC 4.2.1.51). Catalysed by prephenate dehydratase: AUT26_00395, AUT26_17315.
* 3-Dehydroshikimate <=> 3,4-Dihydroxybenzoate. 3-Dehydroshikimate <=> 3,4-Dihydroxybenzoate + H2O (R01627, EC 4.2.1.118). Catalysed by 3-dehydroshikimate dehydratase: AUT26_19090.
* Cadaverine => N-Hydroxycadaverine. Cadaverine + FADH2 + Oxygen <=> N-Hydroxycadaverine + FAD + H2O (R13598, EC 1.14.13.-). Catalysed by putrescine/cadaverine/1,3-diaminopropane N-hydroxylase: AUT26_01115.
* N-Hydroxycadaverine => N1-Hydroxy-N1-succinylcadaverine. N-Hydroxycadaverine + Succinyl-CoA <=> N1-Hydroxy-N1-succinylcadaverine + CoA (R13599, EC 2.3.1.-). Catalysed by hydroxycadaverine acyltransferase: AUT26_01120.
* trans,trans-Farnesyl diphosphate <=> di-trans,poly-cis-Undecaprenyl diphosphate. trans,trans-Farnesyl diphosphate + 8 Isopentenyl diphosphate <=> di-trans,poly-cis-Undecaprenyl diphosphate + 8 Diphosphate (R06447, EC 2.5.1.31). Catalysed by undecaprenyl diphosphate synthase: AUT26_10985.
* Acyl-carrier protein + Malonyl-CoA <=> Malonyl-[acyl-carrier protein]. Malonyl-CoA + Acyl-carrier protein <=> CoA + Malonyl-[acyl-carrier protein] (R01626, EC 2.3.1.39). Catalysed by [acyl-carrier-protein] S-malonyltransferase: AUT26_12025.
* Acetyl-CoA <=> Malonyl-CoA. ATP + Acetyl-CoA + HCO3- <=> ADP + Orthophosphate + Malonyl-CoA (R00742, EC 6.4.1.2). Catalysed by acetyl-CoA carboxylase, biotin carboxylase subunit: AUT26_04955; acetyl-CoA carboxylase biotin carboxyl carrier protein: AUT26_04960; acetyl-CoA/propionyl-CoA/long-chain acyl-CoA carboxylase, biotin carboxylase, biotin carboxyl carrier protein: AUT26_00255, AUT26_01520, AUT26_06150.
* Acetate <=> Acetyl-CoA. ATP + Acetate + CoA <=> AMP + Diphosphate + Acetyl-CoA (R00235, EC 6.2.1.1). Catalysed by acetyl-CoA synthetase: AUT26_02175, AUT26_08550, AUT26_16085.
* Propanoyl-CoA + Acetyl-CoA <=> 2-Methylacetoacetyl-CoA. Propanoyl-CoA + Acetyl-CoA <=> CoA + 2-Methylacetoacetyl-CoA (R00927, EC 2.3.1.16). Catalysed by acetyl-CoA acyltransferase: AUT26_07890.
* cis-beta-D-Glucosyl-2-hydroxycinnamate <=> cis-2-Hydroxycinnamate. cis-beta-D-Glucosyl-2-hydroxycinnamate + H2O <=> cis-2-Hydroxycinnamate + D-Glucose (R04998, EC 3.2.1.21). Catalysed by beta-glucosidase: AUT26_02875; beta-glucosidase: AUT26_14510.
* Acetaldehyde <=> Acetate. Acetaldehyde + NADP+ + H2O <=> Acetate + NADPH + H+ (R00711, EC 1.2.1.-). Catalysed by aldehyde dehydrogenase: AUT26_15035.
* Malonyl-CoA <=> Dodecanoyl-[acyl-carrier protein]. Malonyl-CoA + Acetyl-CoA <=> Dodecanoyl-[acyl-carrier protein] (R11671). Catalysed by 3-oxoacyl-[acyl-carrier protein] reductase: AUT26_04790, AUT26_06050, AUT26_10485, AUT26_10585; [acyl-carrier-protein] S-malonyltransferase: AUT26_12025.
* L-Aspartate <=> Oxaloacetate. L-Aspartate + 2-Oxoglutarate <=> Oxaloacetate + L-Glutamate (R00355, EC 2.6.1.1). Catalysed by aspartate aminotransferase: AUT26_00905, AUT26_06845, AUT26_14605, AUT26_18565.
* Phosphoenolpyruvate + Glycerone <=> Pyruvate + Glycerone phosphate (R01012, EC 2.7.1.121). Catalysed by phosphoenolpyruvate---glycerone phosphotransferase subunit DhaK: AUT26_00690, AUT26_19365.
* Pyruvate <=> Phosphoenolpyruvate. ATP + Pyruvate + H2O <=> AMP + Phosphoenolpyruvate + Orthophosphate (R00199, EC 2.7.9.2). Catalysed by pyruvate, water dikinase: AUT26_09405, AUT26_09970.
* Pyruvate <=> Phosphoenolpyruvate. ATP + Pyruvate <=> ADP + Phosphoenolpyruvate (R00200, EC 2.7.1.40). Catalysed by pyruvate kinase: AUT26_08130.
* Pyruvate <=> Acetyl-CoA. Pyruvate + CoA + NAD+ <=> Acetyl-CoA + CO2 + NADH + H+ (R00209, EC 1.2.1.104). Catalysed by pyruvate dehydrogenase E1 component subunit alpha: AUT26_09470; pyruvate dehydrogenase E1 component: AUT26_09725, AUT26_12015, AUT26_16225; dihydrolipoyl dehydrogenase: AUT26_07695; pyruvate dehydrogenase E2 component (dihydrolipoyllysine-residue acetyltransferase): AUT26_07690, AUT26_09480.
* Oxaloacetate <=> Phosphoenolpyruvate. GTP + Oxaloacetate <=> GDP + Phosphoenolpyruvate + CO2 (R00431, EC 4.1.1.32). Catalysed by phosphoenolpyruvate carboxykinase (GTP): AUT26_03600.
* Oxaloacetate <=> Phosphoenolpyruvate. ITP + Oxaloacetate <=> IDP + Phosphoenolpyruvate + CO2 (R00726, EC 4.1.1.32). Catalysed by phosphoenolpyruvate carboxykinase (GTP): AUT26_03600.
* L-Tyrosine <=> 3-(4-Hydroxyphenyl)pyruvate. L-Tyrosine + 2-Oxoglutarate <=> 3-(4-Hydroxyphenyl)pyruvate + L-Glutamate (R00734, EC 2.6.1.1, 2.6.1.9). Catalysed by aspartate aminotransferase: AUT26_00905, AUT26_06845, AUT26_14605, AUT26_18565; histidinol-phosphate aminotransferase: AUT26_07045, AUT26_18485.
* Isopentenyl diphosphate + Geranyl diphosphate <=> 2-cis,6-trans-Farnesyl diphosphate. Geranyl diphosphate + Isopentenyl diphosphate <=> 2-cis,6-trans-Farnesyl diphosphate + Diphosphate (R08528, EC 2.5.1.68). Catalysed by short-chain Z-isoprenyl diphosphate synthase: AUT26_05690.
* Dimethylallyl diphosphate <=> tRNA containing 6-isopentenyladenosine. Dimethylallyl diphosphate + tRNA adenine <=> Diphosphate + tRNA containing 6-isopentenyladenosine (R01122, EC 2.5.1.75). Catalysed by tRNA dimethylallyltransferase: AUT26_07010.
* Dimethylallyl diphosphate <=> 1-Hydroxy-2-methyl-2-butenyl 4-diphosphate. Dimethylallyl diphosphate + 2 Oxidized ferredoxin + H2O <=> 1-Hydroxy-2-methyl-2-butenyl 4-diphosphate + 2 Reduced ferredoxin + 2 H+ (R08210, EC 1.17.7.4). Catalysed by 4-hydroxy-3-methylbut-2-en-1-yl diphosphate reductase: AUT26_13865.
* Diacetyl <=> (S)-Acetoin. Diacetyl + NADH + H+ <=> (S)-Acetoin + NAD+ (R09078, EC 1.1.1.304). Catalysed by meso-butanediol dehydrogenase / (S,S)-butanediol dehydrogenase / diacetyl reductase: AUT26_17135.
* L-Valine <=> 3-Methyl-2-oxobutanoic acid. L-Valine + Pyruvate <=> 3-Methyl-2-oxobutanoic acid + L-Alanine (R01215, EC 2.6.1.66). Catalysed by alanine-synthesizing transaminase: AUT26_13890, AUT26_17285.
* 2-Oxoglutarate <=> Succinyl-CoA. 2-Oxoglutarate + CoA + NAD+ <=> Succinyl-CoA + CO2 + NADH + H+ (R08549, EC 1.2.1.105). Catalysed by dihydrolipoyl dehydrogenase: AUT26_07695; multifunctional 2-oxoglutarate metabolism enzyme: kgd (AUT26_12975).
* L-Glutamate <=> 2-Oxoglutarate. 2 L-Glutamate + NADP+ <=> L-Glutamine + 2-Oxoglutarate + NADPH + H+ (R00114, EC 1.4.1.13). Catalysed by glutamate synthase (NADPH) large chain: AUT26_08120; glutamate synthase (NADPH) small chain: gltD (AUT26_08125).
* L-Glutamate <=> L-Glutamyl 5-phosphate. ATP + L-Glutamate <=> ADP + L-Glutamyl 5-phosphate (R00239, EC 2.7.2.11). Catalysed by glutamate 5-kinase: AUT26_11685.
* L-Glutamate <=> N-Acetyl-L-glutamate. Acetyl-CoA + L-Glutamate <=> CoA + N-Acetyl-L-glutamate (R00259, EC 2.3.1.1). Catalysed by amino-acid N-acetyltransferase: AUT26_00675; glutamate N-acetyltransferase / amino-acid N-acetyltransferase: AUT26_07155; N-acetylglutamate synthase: AUT26_11290.
* N-Acetyl-L-glutamate <=> N-Acetyl-L-glutamate 5-phosphate. ATP + N-Acetyl-L-glutamate <=> ADP + N-Acetyl-L-glutamate 5-phosphate (R02649, EC 2.7.2.8). Catalysed by acetylglutamate kinase: AUT26_07160.
* Uroporphyrinogen I <=> Coproporphyrinogen I. Uroporphyrinogen I <=> Coproporphyrinogen I + 4 CO2 (R04972, EC 4.1.1.37). Catalysed by uroporphyrinogen decarboxylase: AUT26_13585.
* Coproporphyrinogen III <=> Coproporphyrin III. Coproporphyrinogen III + 3 Oxygen <=> Coproporphyrin III + 3 Hydrogen peroxide (R04178, EC 1.3.3.15). Catalysed by protoporphyrinogen/coproporphyrinogen III oxidase: AUT26_13580.
* Heme <=> Heme O. Heme + H2O + trans,trans-Farnesyl diphosphate <=> Heme O + Diphosphate (R07411, EC 2.5.1.141). Catalysed by heme o synthase: AUT26_10380.
* Heme O <=> Heme A. Heme O + H2O + 2 Acceptor <=> Heme A + 2 Reduced acceptor (R07412, EC 1.17.99.9). Catalysed by heme a synthase: AUT26_10385.
* 3-Phospho-D-glycerate <=> 3-Phospho-D-glyceroyl phosphate. ATP + 3-Phospho-D-glycerate <=> ADP + 3-Phospho-D-glyceroyl phosphate (R01512, EC 2.7.2.3). Catalysed by phosphoglycerate kinase: pgk (AUT26_10335).
* 3-Phospho-D-glycerate <=> 3-Phosphonooxypyruvate. 3-Phospho-D-glycerate + NAD+ <=> 3-Phosphonooxypyruvate + NADH + H+ (R01513, EC 1.1.1.95). Catalysed by D-3-phosphoglycerate dehydrogenase / 2-oxoglutarate reductase: AUT26_08955, AUT26_09615, AUT26_12390, AUT26_17125.
* L-Serine <=> Pyruvate. L-Serine <=> Pyruvate + Ammonia (R00220, EC 4.3.1.17, 4.3.1.19). Catalysed by L-serine dehydratase: AUT26_04305, AUT26_18155, AUT26_18855; threonine dehydratase: AUT26_05650, AUT26_17785.
* L-Serine <=> O-Phospho-L-serine. O-Phospho-L-serine + H2O <=> L-Serine + Orthophosphate (R00582, EC 3.1.3.3). Catalysed by phosphoserine phosphatase: AUT26_10505.
* O-Phospho-L-serine <=> 3-Phosphonooxypyruvate. O-Phospho-L-serine + 2-Oxoglutarate <=> 3-Phosphonooxypyruvate + L-Glutamate (R04173, EC 2.6.1.52). Catalysed by phosphoserine aminotransferase: AUT26_04450.
* L-Serine <=> L-Cysteine. L-Serine + Hydrogen sulfide <=> L-Cysteine + H2O (R00891, EC 4.2.1.22). Catalysed by cystathionine beta-synthase: AUT26_14910, AUT26_17430.
* L-Serine <=> L-Cystathionine. L-Serine + L-Homocysteine <=> L-Cystathionine + H2O (R01290, EC 4.2.1.22). Catalysed by cystathionine beta-synthase: AUT26_14910, AUT26_17430.
* L-Homocysteine <=> L-Methionine. 5-Methyltetrahydrofolate + L-Homocysteine <=> Tetrahydrofolate + L-Methionine (R00946, EC 2.1.1.13). Catalysed by 5-methyltetrahydrofolate--homocysteine methyltransferase: AUT26_19150.
* 2-(2'-Methylthio)ethylmalic acid <=> 3-(2'-Methylthio)ethylmalic acid (R08620, EC 4.2.1.170). Catalysed by 3-isopropylmalate/(R)-2-methylmalate dehydratase large subunit: AUT26_12290.
* 2-Oxo-5-methylthiopentanoic acid <=> Homomethionine. 2-Oxo-5-methylthiopentanoic acid + L-Amino acid <=> Homomethionine + 2-Oxo acid (R08622, EC 2.6.1.-). Catalysed by branched-chain amino acid aminotransferase: AUT26_12345.
* L-Homocysteine <=> L-Methionine. 5-Methyltetrahydropteroyltri-L-glutamate + L-Homocysteine <=> Tetrahydropteroyltri-L-glutamate + L-Methionine (R04405, EC 2.1.1.14). Catalysed by 5-methyltetrahydropteroyltriglutamate--homocysteine methyltransferase: AUT26_09045.
* L-Homocysteine <=> L-Methionine. S-Methyl-L-methionine + L-Homocysteine <=> 2 L-Methionine (R11063, EC 2.1.1.10). Catalysed by homocysteine S-methyltransferase: AUT26_15140.
* D-Glycerate <=> 2-Phospho-D-glycerate. D-Glycerate + ATP <=> 2-Phospho-D-glycerate + ADP (R08572, EC 2.7.1.165). Catalysed by glycerate 2-kinase: AUT26_00315, AUT26_16690, AUT26_19205.
* 2-Phospho-D-glycerate <=> Phosphoenolpyruvate. 2-Phospho-D-glycerate <=> Phosphoenolpyruvate + H2O (R00658, EC 4.2.1.11). Catalysed by enolase 1/2/3: eno (AUT26_05550), AUT26_08950.
* 2-Phospho-D-glycerate <=> 3-Phospho-D-glycerate (R01518, EC 5.4.2.11). Catalysed by 2,3-bisphosphoglycerate-dependent phosphoglycerate mutase: AUT26_03780, AUT26_19515.
* Ammonia <=> L-Glutamine. L-Glutamine + H2O <=> L-Glutamate + Ammonia (R00256, EC 3.5.1.2, 6.3.5.5). Catalysed by glutaminase: AUT26_15095; carbamoyl-phosphate synthase large subunit: carB; carbamoyl-phosphate synthase small subunit: AUT26_11185; phosphoribosylformylglycinamidine synthase subunit PurQ / glutaminase: AUT26_02790.
* L-Proline <=> (S)-1-Pyrroline-5-carboxylate. L-Proline + NAD+ <=> (S)-1-Pyrroline-5-carboxylate + NADH + H+ (R01248, EC 1.5.1.2). Catalysed by pyrroline-5-carboxylate reductase: AUT26_15955.
* L-Proline <=> (S)-1-Pyrroline-5-carboxylate. L-Proline + NADP+ <=> (S)-1-Pyrroline-5-carboxylate + NADPH + H+ (R01251, EC 1.5.1.2). Catalysed by pyrroline-5-carboxylate reductase: AUT26_15955.
* L-Proline <=> (S)-1-Pyrroline-5-carboxylate. L-Proline + Quinone <=> (S)-1-Pyrroline-5-carboxylate + Hydroquinone (R01253, EC 1.5.5.2). Catalysed by RHH-type transcriptional regulator, proline utilization regulon repressor / proline dehydrogenase / delta 1-pyrroline-5-carboxylate dehydrogenase: AUT26_02925.
* ATP + Glycerol <=> ADP + sn-Glycerol 3-phosphate (R00847, EC 2.7.1.30). Catalysed by glycerol kinase: glpK (AUT26_11105), glpK (AUT26_17110).
* Links sn-Glycerol 3-phosphate and Glycerol. sn-Glycerol 3-phosphate + H2O <=> Glycerol + Orthophosphate (R00841, EC 3.1.3.21). Catalysed by glycerol-1-phosphatase: AUT26_07235.
* Phosphatidate <=> CDP-diacylglycerol. CTP + Phosphatidate <=> Diphosphate + CDP-diacylglycerol (R01799, EC 2.7.7.41). Catalysed by phosphatidate cytidylyltransferase: AUT26_06590.
* Phosphatidate <=> 1-Acyl-sn-glycerol 3-phosphate. Phosphatidate + CoA <=> 1-Acyl-sn-glycerol 3-phosphate + Acyl-CoA (R02241, EC 2.3.1.51). Catalysed by 1-acyl-sn-glycerol-3-phosphate acyltransferase: AUT26_07350, AUT26_07435, AUT26_10300.
* 1,2-Diacyl-sn-glycerol <=> Phosphatidate. ATP + 1,2-Diacyl-sn-glycerol <=> ADP + Phosphatidate (R02240, EC 2.7.1.107). Catalysed by diacylglycerol kinase (ATP): AUT26_15450, AUT26_20085.
* ADP <=> ATP. ATP + NDP <=> ADP + Nucleoside triphosphate (R00331, EC 2.7.4.6). Catalysed by nucleoside-diphosphate kinase: AUT26_11720.
* L-Glutamate 5-semialdehyde <=> L-Glutamyl 5-phosphate. L-Glutamate 5-semialdehyde + Orthophosphate + NADP+ <=> L-Glutamyl 5-phosphate + NADPH + H+ (R03313, EC 1.2.1.41). Catalysed by glutamate-5-semialdehyde dehydrogenase: AUT26_11680.
* N-Acetyl-L-glutamate 5-semialdehyde <=> N-Acetyl-L-glutamate 5-phosphate. N-Acetyl-L-glutamate 5-semialdehyde + Orthophosphate + NADP+ <=> N-Acetyl-L-glutamate 5-phosphate + NADPH + H+ (R03443, EC 1.2.1.38). Catalysed by N-acetyl-gamma-glutamyl-phosphate reductase: AUT26_07150.
* L-Ornithine <=> L-Proline. L-Ornithine <=> L-Proline + Ammonia (R00671, EC 4.3.1.12). Catalysed by ornithine cyclodeaminase: AUT26_02050.
* sn-Glycerol 3-phosphate <=> Glycerone phosphate. sn-Glycerol 3-phosphate + NAD+ <=> Glycerone phosphate + NADH + H+ (R00842, EC 1.1.1.94). Catalysed by glycerol-3-phosphate dehydrogenase (NAD(P)+): AUT26_12270.
* sn-Glycerol 3-phosphate <=> Glycerone phosphate. sn-Glycerol 3-phosphate + NADP+ <=> Glycerone phosphate + NADPH + H+ (R00844, EC 1.1.1.94). Catalysed by glycerol-3-phosphate dehydrogenase (NAD(P)+): AUT26_12270.
* sn-Glycerol 3-phosphate <=> Glycerone phosphate. sn-Glycerol 3-phosphate + FAD <=> Glycerone phosphate + FADH2 (R00848, EC 1.1.5.3). Catalysed by glycerol-3-phosphate dehydrogenase: AUT26_11115, AUT26_14070.
* D-Ribulose 5-phosphate <=> D-Xylulose 5-phosphate (R01529, EC 5.1.3.1). Catalysed by ribulose-phosphate 3-epimerase: AUT26_08025.
* 2-Polyprenyl-6-methoxy-1,4-benzoquinone <=> 2-Polyprenyl-3-methyl-6-methoxy-1,4-benzoquinone. 2-Polyprenyl-6-methoxy-1,4-benzoquinone + S-Adenosyl-L-methionine <=> 2-Polyprenyl-3-methyl-6-methoxy-1,4-benzoquinone + S-Adenosyl-L-homocysteine (R08774). Catalysed by demethylmenaquinone methyltransferase / 2-methoxy-6-polyprenyl-1,4-benzoquinol methylase: AUT26_15200.

Name of this pathway: Biosynthesis of secondary metabolites - Arthrobacter sp. ATCC 21022
KEGG pathway arz01110
